Cardiolipin Biosynthesis CL(i-12:0/a-21:0/i-18:0/a-15:0) (SMP0050631, PW051539)

Organism: Homo sapiens
Category: Disease

Steps
1. NADH + Dihydroxyacetone phosphate + Hydrogen Ion => NAD + Glycerol 3-phosphate; catalyst: Glycerol-3-phosphate dehydrogenase [NAD(+)], cytoplasmic (GPD1)
2. Isododecanoyl-CoA + Glycerol 3-phosphate => Coenzyme A + LPA(i-12:0/0:0); catalyst: Glycerol-3-phosphate acyltransferase 1, mitochondrial (GPAM)
3. LPA(i-12:0/0:0) + Anteisoheneicosanoyl-CoA => Coenzyme A + PA(i-12:0/a-21:0); catalyst: 1-acyl-sn-glycerol-3-phosphate acyltransferase epsilon (AGPAT5)
4. Cytidine triphosphate + PA(i-12:0/a-21:0) => CDP-DG(i-12:0/a-21:0) + Pyrophosphate; catalyst: Phosphatidate cytidylyltransferase 2 (CDS2); EC 2.7.7.41
5. CDP-DG(i-12:0/a-21:0) + Glycerol 3-phosphate => Cytidine monophosphate + PGP(i-12:0/a-21:0); catalyst: CDP-diacylglycerol--glycerol-3-phosphate 3-phosphatidyltransferase, mitochondrial (PGS1); EC 2.7.8.5
6. Water + PGP(i-12:0/a-21:0) => Phosphate + PG(i-12:0/a-21:0); catalyst: Phosphatidylglycerophosphatase and protein-tyrosine phosphatase 1 (PTPMT1)
7. CDP-DG(i-18:0/a-15:0) + PG(i-12:0/a-21:0) => Cytidine monophosphate + CL(i-12:0/a-21:0/i-18:0/a-15:0); catalyst: Cardiolipin synthase (CRLS1)

Linked pathways
Glycolysis via Dihydroxyacetone phosphate

Proteins
Phosphatidate cytidylyltransferase 2 (CDS2, O95674); Cardiolipin synthase (CRLS1, Q9UJA2); CDP-diacylglycerol--glycerol-3-phosphate 3-phosphatidyltransferase, mitochondrial (PGS1, Q32NB8); Glycerol-3-phosphate acyltransferase 1, mitochondrial (GPAM, Q9HCL2); Glycerol-3-phosphate dehydrogenase [NAD(+)], cytoplasmic (GPD1, P21695); Phosphatidylglycerophosphatase and protein-tyrosine phosphatase 1 (PTPMT1, Q8WUK0); 1-acyl-sn-glycerol-3-phosphate acyltransferase epsilon (AGPAT5, Q9NUQ2)

Metabolites
Anteisoheneicosanoyl-CoA; CDP-DG(i-12:0/a-21:0); CDP-DG(i-18:0/a-15:0); CL(i-12:0/a-21:0/i-18:0/a-15:0); Coenzyme A; Cytidine monophosphate; Cytidine triphosphate; Dihydroxyacetone phosphate; Glycerol 3-phosphate; Hydrogen Ion; Isododecanoyl-CoA; LPA(i-12:0/0:0); NAD; NADH; PA(i-12:0/a-21:0); PG(i-12:0/a-21:0); PGP(i-12:0/a-21:0); Phosphate; Pyrophosphate; Water

Summary
Cardiolipin (CL) is an important component of the inner mitochondrial membrane where it constitutes about 20% of the total lipid composition. It is essential for the optimal function of numerous enzymes that are involved in mitochondrial energy metabolism. (Wikipedia) Cardiolipin biosynthesis occurs mainly in the mitochondria, but there also exists an alternative synthesis route for CDP-diacylglycerol that takes place in the endoplasmic reticulum. This second route may supplement this pathway. All membrane-localized enzymes are coloured dark green in the image. First, dihydroxyacetone phosphate (or glycerone phosphate) from glycolysis is used by the cytosolic enzyme glycerol-3-phosphate dehydrogenase [NAD(+)] to synthesize sn-glycerol 3-phosphate. Second, the mitochondrial outer membrane enzyme glycerol-3-phosphate acyltransferase esterifies an acyl-group to the sn-1 position of sn-glycerol 3-phosphate to form 1-acyl-sn-glycerol 3-phosphate (lysophosphatidic acid or LPA). Third, the enzyme 1-acyl-sn-glycerol-3-phosphate acyltransferase converts LPA into phosphatidic acid (PA or 1,2-diacyl-sn-glycerol 3-phosphate) by esterifying an acyl-group to the sn-2 position of the glycerol backbone. PA is then transferred to the inner mitochondrial membrane to continue cardiolipin synthesis. Fourth, magnesium-dependent phosphatidate cytidylyltransferase catalyzes the conversion of PA into CDP-diacylglycerol. Fifth, CDP-diacylglycerol--glycerol-3-phosphate 3-phosphatidyltransferase synthesizes phosphatidylglycerophosphate (PGP). Sixth, phosphatidylglycerophosphatase and protein-tyrosine phosphatase dephosphorylates PGP to form phosphatidylglycerol (PG). Last, cardiolipin synthase catalyzes the synthesis of cardiolipin by transferring a phosphatidyl group from a second CDP-diacylglycerol to PG. It requires a divalent metal cation cofactor. Newly synthesized cardiolipins undergo remodeling, a process carried out by the enzyme tafazzin. A mutated tafazzin gene disrupts this post-synthetic remodeling and causes Barth syndrome (BTHS), an X-linked human disease (PMID: 16973164). BTHS patients seem to lack acyl specificity and consequently, many potential cardiolipin species can exist (PMID: 16226238).

References
PMID 16678169, PMID 21173190, PMID 22409430, PMID 18238778, PMID 16460752, PMID 24549054, PMID 7772607, PMID 14702039, PMID 17974005